Pathway: Sphingolipid metabolism - Streptococcus suis SC84 (serotype 2)
KEGG pathway sss00600
Organism: Streptococcus suis SC84 (serotype 2) (Prokaryotes > Bacteria > Bacilli > Streptococcus)
Derived from the reference map by orthology, which does not show that the pathway is active here.
Class: Metabolism > Lipid metabolism

Reactions
* Digalactosylceramide => Galactosylceramide. Digalactosylceramide + H2O <=> Galactosylceramide + D-Galactose (R04019, EC 3.2.1.22). Catalysed by alpha-galactosidase: aga (SSUSC84_1403), SSUSC84_0160.
* Gangliotriaosylceramide-II3 sulfate => Lactosylceramide sulfate. Gangliotriaosylceramide-II3 sulfate + H2O <=> Lactosylceramide sulfate + N-Acetyl-D-galactosamine (R12963, EC 3.2.1.52). Catalysed by hexosaminidase: SSUSC84_0561, gcnA (SSUSC84_1733).
* Globoside => alpha-D-Galactosyl-(1->4)-beta-D-galactosyl-(1->4)-beta-D-glucosyl-(1<->1)-ceramide. alpha-D-Galactosyl-(1->4)-beta-D-galactosyl-(1->4)-beta-D-glucosyl-(1<->1)-ceramide + N-Acetyl-D-galactosamine <=> Globoside + H2O (R04184, EC 3.2.1.52). Catalysed by hexosaminidase: SSUSC84_0561, gcnA.
* alpha-D-Galactosyl-(1->4)-beta-D-galactosyl-(1->4)-beta-D-glucosyl-(1<->1)-ceramide => Lactosylceramide. alpha-D-Galactosyl-(1->4)-beta-D-galactosyl-(1->4)-beta-D-glucosyl-(1<->1)-ceramide + H2O <=> D-Galactose + Lactosylceramide (R03618, EC 3.2.1.22). Catalysed by alpha-galactosidase: aga, SSUSC84_0160.
* N-Acetyl-D-galactosaminyl-(N-acetylneuraminyl)-D-galactosyl-D-glucosylceramide => GM3. N-Acetyl-D-galactosaminyl-(N-acetylneuraminyl)-D-galactosyl-D-glucosylceramide + H2O <=> GM3 + N-Acetyl-D-galactosamine (R04586, EC 3.2.1.52). Catalysed by hexosaminidase: SSUSC84_0561, gcnA.
* GA2 => Lactosylceramide. GA2 + H2O <=> Lactosylceramide + N-Acetyl-D-galactosamine (R03492, EC 3.2.1.52). Catalysed by hexosaminidase: SSUSC84_0561, gcnA.
